One subsystem of SRR9220222.asm1 (Gibbons-Lab/2021_microbiome_course_data), a genome-scale metabolic model of an organism or community that the file does not name: 44 reactions and 20 genes.
The model file names no subsystems; reactions are grouped by the subsystem or pathway that their identifiers have in BiGG, VMH, KEGG or MetaCyc, so a group may be only a fragment of its pathway.

1. 2 methylbutanal dehydrogenase acid forming
   2 methylbutyraldehyde + H2O + Nicotinamide adenine dinucleotide <-> 2 methyl butanoic acid + 2 H+ + Nicotinamide adenine dinucleotide - reduced  (cytosol)

2. Acetolactate synthase, EC 2.2.1.6
   (S)-2-Acetolactate + Thiamine diphosphate <-> Hydroxy ethyl Thiamin diphosphate + Pyruvate  (cytosol)
   Genes: k141_120_4

3. O3-Acetyl-L-serine acetate-lyase (adding hydrogen sulfide)
   O-Acetyl-L-serine + Reduced thioredoxin + Thiosulfate -> Acetate + L-Cysteine + Sulfite + Oxidized thioredoxin + H+  (cytosol)
   Genes: k141_290_12

4. Aspartate transaminase
   2-Oxoglutarate + L-Cysteine -> L-Glutamate + Mercaptopyruvate  (cytosol)
   Genes: k141_123_103

5. Aminopeptidase
   Ala L glu L + H2O <-> L-Alanine + L-Glutamate  (cytosol)
   Genes: k141_204_10

6. L-alanine dehydrogenase, EC 1.4.1.1
   L-Alanine + H2O + Nicotinamide adenine dinucleotide -> H+ + Nicotinamide adenine dinucleotide - reduced + Ammonium + Pyruvate  (cytosol)
   Genes: k141_161_9
   Rhea 18405, 18406; KEGG R00396; MetaNetX MNXR95687

7. Aminopeptidase
   Ala-Gln + H2O <-> L-Alanine + L-Glutamine  (cytosol)
   Genes: k141_204_10

8. Aminopeptidase
   Ala L asp L + H2O <-> L-Alanine + L-Aspartate  (cytosol)
   Genes: k141_204_10

9. Aminopeptidase
   H2O + H+ + Met L ala L C8H16N2O3S <-> L-Alanine + L-Methionine  (cytosol)
   Genes: k141_204_10

10. Aminopeptidase
   Ala-L-Thr-L + H2O <-> L-Alanine + L-Threonine  (cytosol)
   Genes: k141_204_10

11. Aminopeptidase
   L-alanylglycine + H2O <-> L-Alanine + Glycine  (cytosol)
   Genes: k141_204_10

12. Aminopeptidase
   Ala-Leu + H2O <-> L-Alanine + L-Leucine  (cytosol)
   Genes: k141_204_10

13. Aminopeptidase
   Ala-His + H2O <-> L-Alanine + L-Histidine  (cytosol)
   Genes: k141_204_10

14. Gly-Leu aminopeptidase
   Gly-Leu + H2O <-> Glycine + L-Leucine + H+  (cytosol)
   Genes: k141_204_10

15. Aminopeptidase
   Gly asn L + H2O <-> L-Asparagine + Glycine  (cytosol)
   Genes: k141_204_10

16. Aminopeptidase
   Gly asp L + H2O <-> L-Aspartate + Glycine  (cytosol)
   Genes: k141_204_10

17. Aminopeptidase
   Gly-Gln + H2O <-> L-Glutamine + Glycine  (cytosol)
   Genes: k141_204_10

18. Carbamoyl-phosphate synthase (glutamine-hydrolysing)
   2 ATP + L-Glutamine + H2O + Bicarbonate -> 2 ADP + Carbamoyl phosphate + L-Glutamate + 2 H+ + Phosphate  (cytosol)
   Genes: k141_312_78 and k141_312_79

19. Ornithine carbamoyltransferase
   Carbamoyl phosphate + Ornithine <-> L-Citrulline + H+ + Phosphate  (cytosol)
   Genes: k141_81_15

20. Aminopeptidase
   Gly glu L + H2O <-> L-Glutamate + Glycine  (cytosol)
   Genes: k141_204_10

21. Aminopeptidase
   Gly-Met + H2O <-> Glycine + L-Methionine  (cytosol)
   Genes: k141_204_10

22. Gly-Cys aminopeptidase
   Gly-Cys + H2O <-> L-Cysteine + Glycine + H+  (cytosol)
   Genes: k141_204_10

23. Gly-Phe aminopeptidase
   Gly-Phe + H2O <-> Glycine + L-Phenylalanine + H+  (cytosol)
   Genes: k141_204_10

24. Gly-Try aminopeptidase
   Gly-Tyr + H2O <-> Glycine + L-Tyrosine + H+  (cytosol)
   Genes: k141_204_10

25. Threonine phosphotransferase
   O-Phospho-L-serine + L-Threonine -> L-Serine + L-Threonine O-3-phosphate  (cytosol)
   Genes: k141_226_56
   MetaNetX MNXR104600

26. Aminopeptidase
   Gly pro L C7H12N2O3 + H2O -> Glycine + H+ + L-Proline  (cytosol)
   Genes: k141_204_10

27. Proline oxidase (L-proline, NADP), EC 1.5.1.2
   Nicotinamide adenine dinucleotide phosphate + L-Proline -> 1-Pyrroline-5-carboxylate + 2 H+ + Nicotinamide adenine dinucleotide phosphate - reduced  (cytosol)
   Genes: k141_238_121
   Rhea 14109, 14110; KEGG R01251; MetaNetX MNXR102302

28. Aminopeptidase
   H2O + Proline-histidine-glutamine tripeptide -> L-Glutamate + L-Histidine + L-Proline  (cytosol)
   Genes: k141_204_10

29. Aminopeptidase
   H2O + Lysine-glutamine-glycine tripeptide -> L-Glutamate + Glycine + L-Lysine  (cytosol)
   Genes: k141_204_10

30. Aminopeptidase
   Glycine-glycine-glutamine tripeptide + H2O -> L-Glutamine + 2 Glycine  (cytosol)
   Genes: k141_204_10

31. Aminopeptidase
   H2O + Serine-glutamine-glycine tripeptide -> L-Glutamate + Glycine + L-Serine  (cytosol)
   Genes: k141_204_10

32. Aspartate-semialdehyde dehydrogenase
   4-Phospho-L-aspartate + Nicotinamide adenine dinucleotide phosphate - reduced + H+ <-> L-Aspartate 4-semialdehyde + Nicotinamide adenine dinucleotide phosphate + Phosphate  (cytosol)
   Genes: k141_123_134

33. Cystathionine gamma-lyase
   O-Acetyl-L-serine + L-Homocysteine -> Acetate + L-Cystathionine + H+  (cytosol)
   Genes: k141_6_43

34. 3-dehydroquinate synthase
   2-Dehydro-3-deoxy-D-arabino-heptonate 7-phosphate -> 3-Dehydroquinate + Phosphate  (cytosol)
   Genes: k141_226_46

35. Homocitrate synthase
   Acetyl-CoA + 2-Oxoglutarate + H2O + 2 H+ -> Coenzyme A + 2 Hydroxybutane 1 2 4 tricarboxylate C7H7O7  (cytosol)
   Genes: k141_312_36
   MetaNetX MNXR100572

36. L-Histidinol NAD oxidoreductase
   L-Histidinol + Nicotinamide adenine dinucleotide -> H+ + L-Histidinal + Nicotinamide adenine dinucleotide - reduced  (cytosol)
   Genes: k141_38_71

37. L-Histidinal NAD oxidoreductase
   H2O + L-Histidinal + Nicotinamide adenine dinucleotide -> 2 H+ + L-Histidine + Nicotinamide adenine dinucleotide - reduced  (cytosol)
   Genes: k141_38_71

38. 5-methyltetrahydropteroyltriglutamate methyltransferase
   S-Adenosyl-L-homocysteine + H+ + 5 Methyltetrahydropteroyltri L glutamate C25H36N8O12 <-> S-Adenosyl-L-methionine + Tetrahydropteroyltri L glutamate C24H34N8O12  (cytosol)
   Genes: k141_120_61

39. Phosphoribosyl-ATP pyrophosphatase
   H2O + 1-(5-Phosphoribosyl)-ATP -> Diphosphate + 1-(5-Phosphoribosyl)-AMP + H+  (cytosol)
   Genes: k141_38_65

40. 3-phosphoshikimate 1-carboxyvinyltransferase
   Phosphoenolpyruvate + Shikimate 5-phosphate <-> 5-O-(1-Carboxyvinyl)-3-phosphoshikimate + Phosphate  (cytosol)
   Genes: k141_64_1

41. 2 oxobutanoyl coa phosphotransacetylation
   2-Methylbutanoyl-CoA + Phosphate -> 2 methylbutanoyl p + Coenzyme A  (cytosol)
   Genes: k141_123_110

42. 2 methylbutanoyl p acyl kinase
   2 methylbutanoyl p + ADP -> 2 methyl butanoic acid + ATP  (cytosol)
   Genes: k141_123_109

43. PUTA3, EC 1.2.1.88, 1.5.1.12
   L-Glutamate 5-semialdehyde + H2O + Nicotinamide adenine dinucleotide -> L-Glutamate + 2 H+ + Nicotinamide adenine dinucleotide - reduced  (cytosol)
   Genes: k141_238_121
   Rhea 30235, 30236; KEGG R00245; MetaNetX MNXR103352

44. Phosphoserine:homoserine phosphotransferase
   L-Homoserine + O-Phospho-L-serine -> O-Phospho-L-homoserine + L-Serine  (cytosol)
   Genes: k141_226_56
   MetaNetX MNXR104599

Genes: k141_123_109, k141_120_4, k141_290_12, k141_161_9, k141_204_10, k141_123_134, k141_123_103, k141_312_78, k141_312_79, k141_6_43, k141_226_46, k141_312_36, k141_38_71, k141_120_61, k141_81_15, k141_38_65, k141_238_121, k141_64_1, k141_123_110, k141_226_56

Subsystem: Amino Acid Metabolism